One subsystem of L_lactis_310 (DriesClose/Validation-PaRMMoSaHN), a genome-scale metabolic model of an organism or community that the file does not name: 34 reactions and 5 genes.

1. ATP:NAD+ 2'-phosphotransferase, EC 2.7.1.23
   ATP + NAD → H+ + ADP + NADP  (cytosol)
   Genes: MAHDIM_02465

2. ATP:NADH 2'-phosphotransferase, EC 2.7.1.86, 2.7.1.96
   ATP + NADH → H+ + ADP + NADPH  (cytosol)
   Genes: MAHDIM_02465

3. 2,5-dioxopentanoate:NADP+ 5-oxidoreductase, EC 1.2.1.3, 1.1.1.70
   H2O + NADP + 2,5-Dioxopentanoate ⇌ 2 H+ + 2-Oxoglutarate + NADPH  (cytosol)
   Genes: MAHDIM_12250

4. Acetaldehyde:NAD+ oxidoreductase, EC 1.2.1.3, 1.1.1.70
   H2O + NAD + Acetaldehyde → 2 H+ + NADH + Acetate  (cytosol)
   Genes: MAHDIM_12250

5. Acetaldehyde:NADP+ oxidoreductase, EC 1.2.1.4
   H2O + NADP + Acetaldehyde → 2 H+ + NADPH + Acetate  (cytosol)

6. 3-aminopropanal:NAD+ oxidoreductase, EC 1.2.1.3, 1.1.1.70
   2 H+ + NADH + beta-Alanine ⇌ H2O + NAD + 3-Aminopropanal  (cytosol)
   Genes: MAHDIM_12250

7. D-Glyceraldehyde:NAD+ oxidoreductase, EC 1.2.1.3, 1.1.1.70
   H2O + NAD + D-Glyceraldehyde → 2 H+ + NADH + Glycerate  (cytosol)
   Genes: MAHDIM_12250

8. 4-Aminobutyraldehyde:NAD+ oxidoreductase, EC 1.2.1.3, 1.1.1.70
   H2O + NADP + 4-Aminobutanal → 2 H+ + NADPH + GABA  (cytosol)
   Genes: MAHDIM_12250

9. 4-aminobutanal:NAD+ 1-oxidoreductase, EC 1.2.1.3, 1.1.1.70
   H2O + NAD + 4-Aminobutanal → 2 H+ + NADH + GABA  (cytosol)
   Genes: MAHDIM_12250

10. Indole-3-acetaldehyde:NAD+ oxidoreductase, EC 1.2.1.3, 1.1.1.70
   H2O + NAD + Indoleacetaldehyde ⇌ 2 H+ + NADH + Indoleacetate  (cytosol)
   Genes: MAHDIM_12250

11. 2-Propyn-1-al:NAD+ oxidoreductase, EC 1.2.1.3, 1.1.1.70
   H2O + NAD + 2-Propyn-1-al ⇌ 2 H+ + NADH + Propynoate  (cytosol)
   Genes: MAHDIM_12250

12. D-Glucuronolactone:NAD+ oxidoreductase, EC 1.2.1.3, 1.1.1.70
   2 H2O + NAD + Glucurone → 3 H+ + NADH + D-Glucarate  (cytosol)
   Genes: MAHDIM_12250

13. 4-Trimethylammoniobutanal:NAD+ 1-oxidoreductase, EC 1.2.1.3, 1.1.1.70
   H2O + NAD + 4-Trimethylammoniobutanal ⇌ 2 H+ + NADH + gamma-butyrobetaine  (cytosol)
   Genes: MAHDIM_12250

14. 3,4-Dihydroxyphenylacetaldehyde:NAD+ oxidoreductase, EC 1.2.1.3, 1.1.1.70
   H2O + NAD + Protocatechuatealdehyde ⇌ 2 H+ + NADH + Homoprotocatechuate  (cytosol)
   Genes: MAHDIM_12250

15. (S)-Methylmalonate semialdehyde:NAD+ oxidoreductase, EC 1.2.1.3, 1.1.1.70
   H2O + NAD + 3-Oxo-2-methylpropanoate ⇌ 2 H+ + NADH + Methylmalonate  (cytosol)
   Genes: MAHDIM_12250

16. Imidazole acetaldehyde:NAD+ oxidoreductase, EC 1.2.1.3, 1.1.1.70
   H2O + NAD + Imidazole acetaldehyde ⇌ 2 H+ + NADH + 4-Imidazoleacetate  (cytosol)
   Genes: MAHDIM_12250

17. 3alpha,7alpha-Dihydroxy-5beta-cholestan-26-al:NAD+ oxidoreductase, EC 1.2.1.3, 1.1.1.70
   H2O + NAD + 3alpha,7alpha-Dihydroxy-5beta-cholestan-26-al ⇌ 2 H+ + NADH + 3alpha,7alpha-Dihydroxy-5beta-cholestanate  (cytosol)
   Genes: MAHDIM_12250

18. 3,4-Dihydroxymandelaldehyde:NAD+ oxidoreductase, EC 1.2.1.3, 1.1.1.70
   H2O + NAD + 3,4-Dihydroxymandelaldehyde ⇌ 2 H+ + NADH + Dihydroxymandelic acid  (cytosol)
   Genes: MAHDIM_12250

19. 3-Methoxy-4-hydroxyphenylglycolaldehyde:NAD+ oxidoreductase, EC 1.2.1.3, 1.1.1.70
   H2O + NAD + 3-Methoxy-4-hydroxyphenylglycolaldehyde ⇌ 2 H+ + NADH + Vanillylmandelic acid  (cytosol)
   Genes: MAHDIM_12250

20. 5-Hydroxyindoleacetaldehyde:NAD+ oxidoreductase, EC 1.2.1.3, 1.1.1.70
   H2O + NAD + 5-Hydroxyindoleacetaldehyde ⇌ 2 H+ + NADH + 5-Hydroxyindoleacetate  (cytosol)
   Genes: MAHDIM_12250

21. N4-Acetylaminobutanal:NAD+ oxidoreductase, EC 1.2.1.3, 1.1.1.70
   H2O + NAD + N4-Acetylaminobutanal ⇌ 2 H+ + NADH + 4-Acetamidobutanoate  (cytosol)
   Genes: MAHDIM_12250

22. 6-Oxohexanoate:NADP oxidoreductase, EC 1.2.1.4
   H2O + NADP + 6-Oxohexanoate ⇌ 2 H+ + NADPH + Adipate  (cytosol)

23. Chloroacetaldehyde:NAD+ oxidoreductase, EC 1.2.1.3, 1.1.1.70
   H2O + NAD + 2-Chloroethanal ⇌ 2 H+ + NADH + Chloroacetic acid  (cytosol)
   Genes: MAHDIM_12250

24. Aldehyde:NAD+ oxidoreductase, EC 1.2.1.3, 1.1.1.70
   H2O + NAD + Perillaldehyde ⇌ 2 H+ + NADH + Perillic acid  (cytosol)
   Genes: MAHDIM_12250

25. NADH:ubiquinone oxidoreductase, EC 7.1.1.2, 1.6.5.3
   H+ + NADH + Q → NAD + QH2  (cytosol)
   Genes: MAHDIM_02340 or MAHDIM_04855 or MAHDIM_04860

26. 1-octanal dehydrogenase (NAD+), EC 1.2.1.3, 1.1.1.70
   H2O + NAD + octanal ⇌ 2 H+ + NADH + octanoate  (cytosol)
   Genes: MAHDIM_12250

27. fatty aldehyde dehydrogenase, EC 1.2.1.3, 1.1.1.70
   H2O + NAD + 1-Octanal ⇌ 2 H+ + NADH + octanoate  (cytosol)
   Genes: MAHDIM_12250

28. NAD kinase (GTP), EC 2.7.1.23
   NAD + GTP → H+ + NADP + GDP  (cytosol)
   Genes: MAHDIM_02465

29. NAD kinase (dATP), EC 2.7.1.23
   NAD + dATP → H+ + NADP + dADP  (cytosol)
   Genes: MAHDIM_02465

30. NAD kinase (dGTP), EC 2.7.1.23
   NAD + dGTP → H+ + NADP + dGDP  (cytosol)
   Genes: MAHDIM_02465

31. NAD kinase (dCTP), EC 2.7.1.23
   NAD + dCTP → H+ + NADP + dCDP  (cytosol)
   Genes: MAHDIM_02465

32. NAD kinase (dTTP), EC 2.7.1.23
   NAD + TTP → H+ + NADP + dTDP  (cytosol)
   Genes: MAHDIM_02465

33. 3-Butyn-1-al:NAD+ oxidoreductase, EC 1.2.1.3, 1.1.1.70
   H2O + NAD + 3-Butyn-1-al ⇌ 2 H+ + NADH + 3-Butynoate  (cytosol)
   Genes: MAHDIM_12250

34. ALDEHYDE DEHYDROGENASE, EC 1.2.1.3, 1.1.1.70
   H2O + NAD + 2-Oxopropanal → 2 H+ + Pyruvate + NADH  (cytosol)
   Genes: MAHDIM_12250

Genes: MAHDIM_02465, MAHDIM_12250, MAHDIM_02340, MAHDIM_04855, MAHDIM_04860

Subsystem: mitochondrial NADPH production (yeast)